Transport, extracellular in Enterococcus faecalis UAA906 (part 2 of 2)
Subsystem of AGORA2 Enterococcus faecalis UAA906, a genome-scale metabolic model of Enterococcus faecalis UAA906, version 2.01. It holds 173 reactions and 179 genes.

reaction | equation | compartment | EC | gene rule | PMID
GLYPHEabc: Glycyl-L-phenylalanine transport via ABC system | ATP [cytosol] + Glycylphenylalanine [extracellular space] + H2O [cytosol] -> ADP [cytosol] + Glycylphenylalanine [cytosol] + H+ [cytosol] + phosphate [cytosol] | several | - | (SCQ_RS06750 or SCQ_RS15780) or (SCQ_RS06740 or SCQ_RS15770) or (SCQ_RS06745 or SCQ_RS15785) or (SCQ_RS15685 or SCQ_RS03810 or SCQ_RS06320 or SCQ_RS06725 or SCQ_RS15765 or SCQ_RS15530 or SCQ_RS14345 or SCQ_RS10055 or SCQ_RS07965 or SCQ_RS11385) | -
GLYPROabc: Glycyl-L-proline transport via ABC system | ATP [cytosol] + Glycylproline [extracellular space] + H2O [cytosol] -> ADP [cytosol] + Glycylproline [cytosol] + H+ [cytosol] + phosphate [cytosol] | several | - | (SCQ_RS15780 or SCQ_RS06750) or (SCQ_RS15770 or SCQ_RS06740) or (SCQ_RS15785 or SCQ_RS06745) or (SCQ_RS15685 or SCQ_RS03810 or SCQ_RS06320 or SCQ_RS06725 or SCQ_RS15765 or SCQ_RS15530 or SCQ_RS14345 or SCQ_RS10055 or SCQ_RS07965 or SCQ_RS11385) | -
GLYTYRabc: Glycyl-L-tyrosine transport via ABC system | ATP [cytosol] + Glycyl-L-tyrosine [extracellular space] + H2O [cytosol] -> ADP [cytosol] + Glycyl-L-tyrosine [cytosol] + H+ [cytosol] + phosphate [cytosol] | several | - | (SCQ_RS06750 or SCQ_RS15780) or (SCQ_RS06740 or SCQ_RS15770) or (SCQ_RS06745 or SCQ_RS15785) or (SCQ_RS15765 or SCQ_RS15530 or SCQ_RS07965 or SCQ_RS14345 or SCQ_RS10055 or SCQ_RS11385 or SCQ_RS03810 or SCQ_RS15685 or SCQ_RS06320 or SCQ_RS06725) | -
GLYt2r: Glycine Reversible Transport via Proton Symport | Glycine [extracellular space] + H+ [extracellular space] <-> Glycine [cytosol] + H+ [cytosol] | several | - | 1157375.3.1042_7.peg | -
GUAt2: guanine transport in via proton symport | Guanine [extracellular space] + H+ [extracellular space] -> Guanine [cytosol] + H+ [cytosol] | several | - | - | -
H2Ot: H2O Transport via Diffusion | H2O [extracellular space] <-> H2O [cytosol] | several | - | - | -
HEMEti: Heme transport via ABC system | ATP [cytosol] + H2O [cytosol] + Protoheme [extracellular space] -> ADP [cytosol] + H+ [cytosol] + Protoheme [cytosol] + phosphate [cytosol] | several | 3.6.3.41 | - | -
HG2abc: Mercury (Hg+2) ABC transporter | ATP [cytosol] + H2O [cytosol] + Hg2+ [cytosol] -> ADP [cytosol] + H+ [cytosol] + Hg2+ [extracellular space] + phosphate [cytosol] | several | - | SCQ_RS06090 or SCQ_RS17005 or SCQ_RS06575 or SCQ_RS13885 or SCQ_RS09855 | -
HISt2r: L-histidine reversible transport via proton symport | H+ [extracellular space] + L-histidine [extracellular space] <-> H+ [cytosol] + L-histidine [cytosol] | several | - | - | -
HMPyrABC: Hydroxymethylpyrimidine transport via ABC | 4-Amino-5-hydroxymethyl-2-methylpyrimidine [extracellular space] + ATP [cytosol] + H2O [cytosol] -> 4-Amino-5-hydroxymethyl-2-methylpyrimidine [cytosol] + ADP [cytosol] + H+ [cytosol] + phosphate [cytosol] | several | - | 1157375.3.2257_29.peg or 1157375.3.2258_26.peg | -
HYXNt: Hypoxanthine Transport | Hypoxanthine [extracellular space] <-> Hypoxanthine [cytosol] | several | - | SCQ_RS15120 or SCQ_RS07715 | -
ILEt2r: L-isoleucine reversible transport via proton symport | H+ [extracellular space] + L-isoleucine [extracellular space] <-> H+ [cytosol] + L-isoleucine [cytosol] | several | - | SCQ_RS04460 | -
LCTSabc: lactose transport via ABC system (import) | ATP [cytosol] + H2O [cytosol] + Lactose [extracellular space] -> ADP [cytosol] + H+ [cytosol] + Lactose [cytosol] + phosphate [cytosol] | several | - | - | -
LEUt2r: L-leucine reversible transport via proton symport | H+ [extracellular space] + L-leucine [extracellular space] <-> H+ [cytosol] + L-leucine [cytosol] | several | - | SCQ_RS04460 | -
LYSt2r: L-lysine reversible transport via proton symport | H+ [extracellular space] + L-lysine [extracellular space] <-> H+ [cytosol] + L-lysine [cytosol] | several | - | 1157375.3.254_25.peg or 1157375.3.255_27.peg | -
L_LACt2r: L-Lactate Reversible Transport via Proton Symport | H+ [extracellular space] + L-lactate [extracellular space] <-> H+ [cytosol] + L-lactate [cytosol] | several | - | - | -
MALTHXabc: maltohexaose transport via ABC system | ATP [cytosol] + H2O [cytosol] + Maltohexaose [extracellular space] -> ADP [cytosol] + H+ [cytosol] + Maltohexaose [cytosol] + phosphate [cytosol] | several | - | SCQ_RS09585 or SCQ_RS09580 or SCQ_RS09590 | -
MALTTRabc: Maltotriose transport via ABC system | ATP [cytosol] + H2O [cytosol] + maltotriose [extracellular space] -> ADP [cytosol] + H+ [cytosol] + maltotriose [cytosol] + phosphate [cytosol] | several | 3.6.3 | SCQ_RS09590 and SCQ_RS09585 and unknown gene and SCQ_RS09580 | -
MALTabc: maltose transport via ABC system | ATP [cytosol] + H2O [cytosol] + Maltose [extracellular space] -> ADP [cytosol] + H+ [cytosol] + Maltose [cytosol] + phosphate [cytosol] | several | 3.6.3.19 | (SCQ_RS12670 and SCQ_RS12660 and SCQ_RS12665) or SCQ_RS06880 or (SCQ_RS09590 and SCQ_RS09580 and SCQ_RS09585) | -
MALTpts: maltose transport via PEP:Pyr PTS | Maltose [extracellular space] + Phosphoenolpyruvate [cytosol] -> Maltose 6-phosphate [cytosol] + Pyruvate [cytosol] | several | - | unknown gene and (SCQ_RS07005 or SCQ_RS03655) and (SCQ_RS07005 or SCQ_RS03655) and SCQ_RS05865 | -
MALt2r: L-malate reversible transport via proton symport | H+ [extracellular space] + L-malate [extracellular space] <-> H+ [cytosol] + L-malate [cytosol] | several | - | - | -
MANabc: mannose transport via ABC transporter | ATP [cytosol] + H2O [cytosol] + D-Mannose [extracellular space] -> ADP [cytosol] + H+ [cytosol] + D-Mannose [cytosol] + phosphate [cytosol] | several | - | - | -
MANpts: D-mannose transport via PEP:Pyr PTS | D-Mannose [extracellular space] + Phosphoenolpyruvate [cytosol] -> D-Mannose 6-phosphate [cytosol] + Pyruvate [cytosol] | several | - | (SCQ_RS11935 or SCQ_RS16295 or SCQ_RS15475 or SCQ_RS03630) or ((SCQ_RS15485 or SCQ_RS03615 or SCQ_RS03620 or SCQ_RS05245 or SCQ_RS11945) and SCQ_RS05865 and (SCQ_RS03625 or SCQ_RS15480 or SCQ_RS11940 or SCQ_RS16290) and (SCQ_RS03620 or SCQ_RS11950 or SCQ_RS15495) and unknown gene) | -
METALAabc: L-methionyl-L-alanine transport via ABC system | ATP [cytosol] + H2O [cytosol] + L-methionyl-L-alanine [extracellular space] -> ADP [cytosol] + H+ [cytosol] + L-methionyl-L-alanine [cytosol] + phosphate [cytosol] | several | - | (SCQ_RS06750 or SCQ_RS15780) or (SCQ_RS15770 or SCQ_RS06740) or (SCQ_RS06745 or SCQ_RS15785) or (SCQ_RS11385 or SCQ_RS15765 or SCQ_RS15530 or SCQ_RS14345 or SCQ_RS07965 or SCQ_RS10055 or SCQ_RS06320 or SCQ_RS06725 or SCQ_RS15685 or SCQ_RS03810) | -
METDabc: D-methionine transport via ABC system | ATP [cytosol] + H2O [cytosol] + D-Methionine [extracellular space] -> ADP [cytosol] + H+ [cytosol] + D-Methionine [cytosol] + phosphate [cytosol] | several | - | unknown gene and (SCQ_RS12275 or SCQ_RS16220 or SCQ_RS13455) and (SCQ_RS13460 or SCQ_RS12280) | -
METSOX1abc: L-methionine S-oxide transport via ABC system | ATP [cytosol] + H2O [cytosol] + L-Methionine Sulfoxide [extracellular space] -> ADP [cytosol] + H+ [cytosol] + L-Methionine Sulfoxide [cytosol] + phosphate [cytosol] | several | - | unknown gene and (SCQ_RS13455 or SCQ_RS16220 or SCQ_RS12275) and (SCQ_RS12280 or SCQ_RS13460) | -
METSOX2abc: L-methionine R-oxide transport via ABC system | ATP [cytosol] + H2O [cytosol] + L-methionine-R-sulfoxide [extracellular space] -> ADP [cytosol] + H+ [cytosol] + L-methionine-R-sulfoxide [cytosol] + phosphate [cytosol] | several | - | (SCQ_RS13460 or SCQ_RS12280) and (SCQ_RS12275 or SCQ_RS13455 or SCQ_RS16220) and unknown gene | -
METabc: L-methionine transport via ABC system | ATP [cytosol] + H2O [cytosol] + L-methionine [extracellular space] -> ADP [cytosol] + H+ [cytosol] + L-methionine [cytosol] + phosphate [cytosol] | several | - | 1157375.3.1039_23.peg or 1157375.3.1807_25.peg or 1157375.3.1816_28.peg or 1157375.3.1817_27.peg or 1157375.3.1818_26.peg or 1157375.3.2041_25.peg or 1157375.3.2042_24.peg or 1157375.3.2583_25.peg or 1157375.3.2585_23.peg | -
MK8t: Menaquinone Secretion/ Uptake (Menaquinone 8) | Menaquinone 8 [cytosol] <-> Menaquinone 8 [extracellular space] | several | - | - | -
MNLpts: mannitol transport via PEP:Pyr PTS | D-Mannitol [extracellular space] + Phosphoenolpyruvate [cytosol] -> D-Mannitol 1-phosphate [cytosol] + Pyruvate [cytosol] | several | - | (SCQ_RS05080 or SCQ_RS05060) and (SCQ_RS05060 or SCQ_RS05080) and (SCQ_RS05085 or SCQ_RS05070) and SCQ_RS05865 and unknown gene | -
MNabc: manganese transport via ABC system | ATP [cytosol] + H2O [cytosol] + Mn2+ [extracellular space] -> ADP [cytosol] + H+ [cytosol] + Mn2+ [cytosol] + phosphate [cytosol] | several | 3.6.3.35 | unknown gene and SCQ_RS12245 and SCQ_RS12255 and SCQ_RS12250 | -
MNt2: manganese transport in via proton symport | H+ [extracellular space] + Mn2+ [extracellular space] -> H+ [cytosol] + Mn2+ [cytosol] | several | - | SCQ_RS11710 or SCQ_RS16735 | -
MQN7te: Menaquinone 7 secretion | Menaquinone 7 [cytosol] -> Menaquinone 7 [extracellular space] | several | - | - | -
MTHFTe: Transport of Thf, Extracellular | 5-Methyltetrahydrofolate [cytosol] -> 5-Methyltetrahydrofolate [extracellular space] | several | - | - | -
NACabc: Nicotinic acid transport in via ABC transporter | ATP [cytosol] + H2O [cytosol] + Nicotinate [extracellular space] -> ADP [cytosol] + H+ [cytosol] + Nicotinate [cytosol] + phosphate [cytosol] | several | - | 1157375.3.721.peg | -
NAt3_1: Sodium Proton Antiporter (H:Na Is 1:1) | H+ [extracellular space] + Sodium [cytosol] <-> H+ [cytosol] + Sodium [extracellular space] | several | - | (SCQ_RS10370 or SCQ_RS04800) or (unknown gene and (SCQ_RS04800 or SCQ_RS10370)) | -
NH4tb: Transport of Ammonium ion | Ammonium [extracellular space] <-> Ammonium [cytosol] | several | 3.2.1.18 | - | -
NMNP: NMN permease | NMN [extracellular space] -> NMN [cytosol] | several | - | 1157375.3.543_8.peg | -
O2t5i: O2 transport in via diffusion | O2 [extracellular space] -> O2 [cytosol] | several | - | - | -
PBt: Lead (Pb+2) ABC transporter | ATP [cytosol] + H2O [cytosol] + Lead [cytosol] -> ADP [cytosol] + H+ [cytosol] + Lead [extracellular space] + phosphate [cytosol] | several | - | SCQ_RS06090 or SCQ_RS09855 or SCQ_RS17005 or SCQ_RS06575 or SCQ_RS13885 | -
PIMEtr: pimelate transport via diffusion, reversible | Pimelate [extracellular space] <-> Pimelate [cytosol] | several | - | - | -
PIabc: phosphate transport via ABC system | ATP [cytosol] + H2O [cytosol] + phosphate [extracellular space] -> ADP [cytosol] + H+ [cytosol] + 2 phosphate [cytosol] | several | 3.6.3.27 | (SCQ_RS11240 or SCQ_RS10980) and SCQ_RS11230 and SCQ_RS11235 and (SCQ_RS11220 or SCQ_RS11225) | -
PIt6b: Transport of Orthophosphate | H+ [extracellular space] + phosphate [extracellular space] <-> H+ [cytosol] + phosphate [cytosol] | several | 3.2.1.18 | SCQ_RS13215 | -
PNTOabc: Pantothenate transport via ECF transporter | ATP [cytosol] + H2O [cytosol] + (R)-Pantothenate [extracellular space] -> ADP [cytosol] + H+ [cytosol] + phosphate [cytosol] + (R)-Pantothenate [cytosol] | several | - | - | -
PPIt2e: Diphosphate export via proton symport | H+ [cytosol] + Diphosphate [cytosol] -> H+ [extracellular space] + Diphosphate [extracellular space] | several | - | SCQ_RS13215 | -
PROabc: L-proline transport via ABC system | ATP [cytosol] + H2O [cytosol] + L-proline [extracellular space] -> ADP [cytosol] + H+ [cytosol] + phosphate [cytosol] + L-proline [cytosol] | several | - | SCQ_RS05595 or SCQ_RS05600 | -
PTRCabc: Putrescine-ABC transport | ATP [cytosol] + H2O [cytosol] + Putrescine [extracellular space] -> ADP [cytosol] + H+ [cytosol] + phosphate [cytosol] + Putrescine [cytosol] | several | 3.6.3.31 | (SCQ_RS14000 or SCQ_RS08970) and unknown gene and (SCQ_RS08980 or SCQ_RS13995) and (SCQ_RS08965 or SCQ_RS14005) and unknown genes and (SCQ_RS14010 or SCQ_RS08975) | -
PYDAMabc: Pyridoxamine transport via ECF transporter | ATP [cytosol] + H2O [cytosol] + Pyridoxamine [extracellular space] -> ADP [cytosol] + H+ [cytosol] + phosphate [cytosol] + Pyridoxamine [cytosol] | several | - | - | -
PYDXNabc: Pyridoxine transport via ECF transporter | ATP [cytosol] + H2O [cytosol] + Pyridoxine [extracellular space] -> ADP [cytosol] + H+ [cytosol] + phosphate [cytosol] + Pyridoxine [cytosol] | several | - | - | -
PYDXabc: Pyridoxal transport via ECF transporter | ATP [cytosol] + H2O [cytosol] + Pyridoxal [extracellular space] -> ADP [cytosol] + H+ [cytosol] + phosphate [cytosol] + Pyridoxal [cytosol] | several | - | - | -
Q8abc: Ubiquinone-8 uptake via ABC transporter | ATP [cytosol] + H2O [cytosol] + Ubiquinone-8 [extracellular space] -> ADP [cytosol] + H+ [cytosol] + phosphate [cytosol] + Ubiquinone-8 [cytosol] | several | - | - | -
R406te: beta-glucuronidase reaction product export R406 | R406 [cytosol] -> R406 [extracellular space] | several | - | - | -
R788t2: R788 (Fostamatinib) transport in via proton symport | H+ [extracellular space] + R788 (Fostamatinib) [extracellular space] -> H+ [cytosol] + R788 (Fostamatinib) [cytosol] | several | - | - | -
RIBFLVt2: riboflavin transport in via proton symport | H+ [extracellular space] + Riboflavin [extracellular space] -> H+ [cytosol] + Riboflavin [cytosol] | several | - | SCQ_RS10210 | -
r1106: Postulated Transport Reaction | Riboflavin [extracellular space] <-> Riboflavin [cytosol] | several | - | 1157375.3.1301.peg | -
SALCpts: salicin transport via PEP:Pyr PTS | Phosphoenolpyruvate [cytosol] + Salicin [extracellular space] -> Pyruvate [cytosol] + Salicin 6-phosphate [cytosol] | several | - | unknown gene and (SCQ_RS10520 or SCQ_RS04680 or SCQ_RS13765) and (SCQ_RS13765 or SCQ_RS10520 or SCQ_RS04680) and (SCQ_RS13765 or SCQ_RS04680 or SCQ_RS10520) and SCQ_RS05865 | -
SBTpts: D sorbitol transport via PEPPyr PTS | Phosphoenolpyruvate [cytosol] + D-glucitol [extracellular space] -> Pyruvate [cytosol] + D-Sorbitol 6-phosphate [cytosol] | several | - | SCQ_RS03285 and SCQ_RS05865 and SCQ_RS03290 and unknown gene and SCQ_RS03280 | -
SERt2r: L-serine reversible transport via proton symport | H+ [extracellular space] + L-serine [extracellular space] <-> H+ [cytosol] + L-serine [cytosol] | several | - | - | -
SO4t2: sulfate transport in via proton symport | H+ [extracellular space] + sulfate [extracellular space] <-> H+ [cytosol] + sulfate [cytosol] | several | - | SCQ_RS15350 or SCQ_RS06795 | -
SPMDabc: spermidine transport via ABC system | ATP [cytosol] + H2O [cytosol] + Spermidine [extracellular space] -> ADP [cytosol] + H+ [cytosol] + phosphate [cytosol] + Spermidine [cytosol] | several | 3.6.3.31 | (SCQ_RS08965 or SCQ_RS14005) and unknown gene and (SCQ_RS14000 or SCQ_RS08970) and (SCQ_RS08980 or SCQ_RS13995) and (SCQ_RS08975 or SCQ_RS14010) and unknown genes | -
SUCCt2r: succinate transport via proton symport | H+ [extracellular space] + Succinate [extracellular space] <-> H+ [cytosol] + Succinate [cytosol] | several | - | - | -
SUCpts: sucrose transport via PEP:Pyr PTS | Phosphoenolpyruvate [cytosol] + Sucrose [extracellular space] -> Pyruvate [cytosol] + Sucrose 6-phosphate [cytosol] | several | 2.7.1.69 | SCQ_RS05865 and (SCQ_RS13180 or SCQ_RS10490) and (SCQ_RS13180 or SCQ_RS10490) and unknown gene | -
THFte: Tetrahydrofolate secretion | 5,6,7,8-Tetrahydrofolate [cytosol] -> 5,6,7,8-Tetrahydrofolate [extracellular space] | several | - | - | -
THMabc: thiamine transport via ABC system | ATP [cytosol] + H2O [cytosol] + Thiamin [extracellular space] -> ADP [cytosol] + H+ [cytosol] + phosphate [cytosol] + Thiamin [cytosol] | several | - | 1157375.3.2449.peg | -
THMt3: Thiamine Transport in via Proton Antiport | H+ [cytosol] + Thiamin [extracellular space] <-> H+ [extracellular space] + Thiamin [cytosol] | several | - | SCQ_RS16530 | -
THRt2r: L-threonine reversible transport via proton symport | H+ [extracellular space] + L-threonine [extracellular space] <-> H+ [cytosol] + L-threonine [cytosol] | several | - | - | -
TMAOt2r: Trimethylamine N-oxide transport via proton symport, reversible | H+ [extracellular space] + Trimethylamine N-oxide [extracellular space] <-> H+ [cytosol] + Trimethylamine N-oxide [cytosol] | several | - | - | -
TMAt2r: Trimethylamine transport via proton symport, reversible | H+ [extracellular space] + trimethylamine [extracellular space] <-> H+ [cytosol] + trimethylamine [cytosol] | several | - | - | -
TREpts: trehalose transport via PEP:Pyr PTS | Phosphoenolpyruvate [cytosol] + Trehalose [extracellular space] -> Pyruvate [cytosol] + alpha,alpha-Trehalose 6-phosphate [cytosol] | several | 2.7.1.69 | unknown gene and SCQ_RS12620 and SCQ_RS12620 and SCQ_RS05865 | -
TRPt2r: L-tryptophan reversible transport via proton symport | H+ [extracellular space] + L-tryptophan [extracellular space] <-> H+ [cytosol] + L-tryptophan [cytosol] | several | - | - | -
TYMt2r: Tyramine transport in via proton symport reversible | H+ [extracellular space] + Tyramine [extracellular space] <-> H+ [cytosol] + Tyramine [cytosol] | several | - | - | -
TYRt2r: L-tyrosine reversible transport via proton symport | H+ [extracellular space] + L-tyrosine [extracellular space] <-> H+ [cytosol] + L-tyrosine [cytosol] | several | - | 1157375.3.425.peg | -
URAt2: uracil transport in via proton symport | H+ [extracellular space] + uracil [extracellular space] -> H+ [cytosol] + uracil [cytosol] | several | - | SCQ_RS16530 or SCQ_RS11055 | -
VALt2r: L-valine reversible transport via proton symport | H+ [extracellular space] + L-valine [extracellular space] <-> H+ [cytosol] + L-valine [cytosol] | several | - | SCQ_RS04460 | -
XANt2: xanthine transport in via proton symport | H+ [extracellular space] + Xanthine [extracellular space] -> H+ [cytosol] + Xanthine [cytosol] | several | - | 1157375.3.1925.peg | -
ZNabc: zinc transport via ABC system | ATP [cytosol] + H2O [cytosol] + Zinc [extracellular space] -> ADP [cytosol] + H+ [cytosol] + phosphate [cytosol] + Zinc [cytosol] | several | 3.6.3.5 | SCQ_RS03775 and SCQ_RS03785 and SCQ_RS03780 | -
r1144: Major Facilitator (Mfs) Tcdb:2.A.18.6.3 | L-glutamate [extracellular space] + Sodium [extracellular space] -> L-glutamate [cytosol] + Sodium [cytosol] | several | - | SCQ_RS04970 | -
r2137: Major Facilitator(MFS) TCDB:2.A.1.14.6 | Chloride [extracellular space] <-> Chloride [cytosol] | several | - | SCQ_RS15365 | -
t7ACZP: 7-Aminoclonazepam transport, reversible, hypothetical reaction | 7-Aminoclonazepam [extracellular space] <-> 7-Aminoclonazepam [cytosol] | several | - | - | -
tANZP: 7-Amino Nitrozepam transport, reversible, hypothetical reaction | 7-Amino Nitrozepam [extracellular space] <-> 7-Amino Nitrozepam [cytosol] | several | - | - | -
tCAP: Chloramphenicol transport, reversible, hypothetical reaction | Chloramphenicol [extracellular space] <-> Chloramphenicol [cytosol] | several | - | - | -
tCZP: Clonazepam transport, reversible, hypothetical reaction | Clonazepam [extracellular space] <-> Clonazepam [cytosol] | several | - | - | -
tNCAP: Nitrosochloramphenicol transport, reversible, hypothetical reaction | Nitrosochloramphenicol [extracellular space] <-> Nitrosochloramphenicol [cytosol] | several | - | - | -
tNZP: Nitrazepam transport, reversible, hypothetical reaction | Nitrazepam, Benzalin, Neozepam [extracellular space] <-> Nitrazepam, Benzalin, Neozepam [cytosol] | several | - | - | -
Cuabc: Copper transport via ABC system | ATP [cytosol] + Cu2+ [extracellular space] + H2O [cytosol] -> ADP [cytosol] + Cu2+ [cytosol] + H+ [cytosol] + phosphate [cytosol] | several | 3.6.3.4 | SCQ_RS06090 or SCQ_RS06575 or SCQ_RS17005 or SCQ_RS13885 or SCQ_RS04810 or SCQ_RS09855 | -
Cut1: Copper export via ATPase | ATP [cytosol] + Cu2+ [cytosol] + H2O [cytosol] -> ADP [cytosol] + Cu2+ [extracellular space] + H+ [cytosol] + phosphate [cytosol] | several | 3.6.3, 3.6.3.4 | SCQ_RS17005 or SCQ_RS06575 or SCQ_RS13885 or SCQ_RS09855 or SCQ_RS04810 or SCQ_RS06090 | -
Kt1r: potassium transport via uniport reversible (facilitated diffusion) | potassium [extracellular space] <-> potassium [cytosol] | several | - | - | -
Kt3: potassium proton antiporter irreversible | H+ [extracellular space] + potassium [cytosol] -> H+ [cytosol] + potassium [extracellular space] | several | - | SCQ_RS04795 or SCQ_RS15000 | -
MG2abc: magnesium transport via ABC system | ATP [cytosol] + H2O [cytosol] + magnesium [extracellular space] -> ADP [cytosol] + H+ [cytosol] + magnesium [cytosol] + phosphate [cytosol] | several | 3.6.3.2 | - | -
MGt5: magnesium transport in/out via permease (no H+) | magnesium [cytosol] <-> magnesium [extracellular space] | several | - | SCQ_RS07430 | -
RIBABCte: D-ribose transport out via ABC system | ATP [cytosol] + H2O [cytosol] + D-ribose [cytosol] -> ADP [cytosol] + H+ [cytosol] + phosphate [cytosol] + D-ribose [extracellular space] | several | - | unknown genes and SCQ_RS15145 and unknown gene | -
RIBabc: D-ribose transport via ABC system | ATP [cytosol] + H2O [cytosol] + D-ribose [extracellular space] -> ADP [cytosol] + H+ [cytosol] + phosphate [cytosol] + D-ribose [cytosol] | several | 3.6.3.17 | unknown genes and SCQ_RS15145 and unknown gene) or SCQ_RS15140 | -